P. pastoris model iMT1026 v3 (Ampholyt/ppa-yli-comparison): Pentose phosphate pathway
Organism: Komagataella phaffii GS115
5 reactions and 6 genes.

1. D-arabinitol dehydrogenase (D-xyulose-forming), EC 1.1.1.11
   H+ + NADH + D-Xylulose => NAD+ + D-Arabitol  (cytosol)
   Genes: PAS_chr2-1_0775

2. beta-D-Glucose:NADP+ 1-oxoreductase, EC 1.1.1.47
   beta-D-Glucose + NADP => H+ + NADPH + D-Glucono-1,5-lactone  (cytosol)

3. spontaneous conversion
   H2O + D-Glucono-1,5-lactone <=> H+ + D-gluconate  (cytosol)

4. gluconokinase, EC 2.7.1.12
   ATP + D-gluconate => H+ + ADP + 6-Phospho-D-gluconate  (cytosol)
   Genes: PAS_chr1-4_0669

5. phosphoribosylpyrophosphate synthetase, EC 2.7.6.1
   ATP + alpha-D-Ribose 5-phosphate <=> H+ + AMP + 5-Phospho-alpha-D-ribose 1-diphosphate  (cytosol)
   Genes: PAS_chr2-2_0174 or PAS_chr3_0062 or PAS_chr1-1_0436 or PAS_chr1-1_0006

Genes: PAS_chr1-4_0669, PAS_chr2-1_0775, PAS_chr2-2_0174, PAS_chr3_0062, PAS_chr1-1_0436, PAS_chr1-1_0006